A KEGG organism pathway
Organism: Azotobacter chroococcum (Prokaryotes > Bacteria > other Gammaproteobacteria > Azotobacter)
The steps and any description are KEGG's general ones. This genome's genes are matched to them by orthology.

Reaction sequence 1:
1) ADP => dADP. dADP + Thioredoxin disulfide + H2O <=> Thioredoxin + ADP (R02017, EC 1.17.4.1). Catalysed by ribonucleoside-diphosphate reductase alpha chain: nrdA (Achr_15980), Achr_570; ribonucleoside-diphosphate reductase beta chain: nrdB (Achr_15970).
2) dADP <=> dATP. ATP + dADP <=> ADP + dATP (R01137, EC 2.7.4.6). Catalysed by nucleoside-diphosphate kinase: ndk (Achr_10120).
3) New starting compound: GDP => dGDP. dGDP + Thioredoxin disulfide + H2O <=> GDP + Thioredoxin (R02019, EC 1.17.4.1). Catalysed by ribonucleoside-diphosphate reductase alpha chain: nrdA, Achr_570; ribonucleoside-diphosphate reductase beta chain: nrdB.
4) dGDP <=> dGTP. ATP + dGDP <=> ADP + dGTP (R01857, EC 2.7.4.6). Catalysed by nucleoside-diphosphate kinase: ndk.
5) New starting compound: CDP => dCDP. dCDP + Thioredoxin disulfide + H2O <=> Thioredoxin + CDP (R02024, EC 1.17.4.1). Catalysed by ribonucleoside-diphosphate reductase alpha chain: nrdA, Achr_570; ribonucleoside-diphosphate reductase beta chain: nrdB.
6) dCDP <=> dCTP. ATP + dCDP <=> ADP + dCTP (R02326, EC 2.7.4.6). Catalysed by nucleoside-diphosphate kinase: ndk.
7) New starting compound: UDP <=> dUDP. dUDP + Thioredoxin disulfide + H2O <=> Thioredoxin + UDP (R02018, EC 1.17.4.1). Catalysed by ribonucleoside-diphosphate reductase alpha chain: nrdA, Achr_570; ribonucleoside-diphosphate reductase beta chain: nrdB.
8) dUDP <=> dUTP. ATP + dUDP <=> ADP + dUTP (R02331, EC 2.7.4.6). Catalysed by nucleoside-diphosphate kinase: ndk.

Reaction sequence 2:
1) UDP <=> dUDP. Reaction R02018 (nrdA, Achr_570, nrdB), as in step 7 of reaction sequence 1.
2) dUDP <=> dUTP. Reaction R02331 (ndk), as in step 8 of reaction sequence 1.
3) dUTP => dUMP. dUTP + H2O <=> dUMP + Diphosphate (R02100, EC 3.6.1.23). Catalysed by dUTP diphosphatase: dut (Achr_38600).
4) dUMP => dTMP. dUMP + 5,10-Methylenetetrahydrofolate <=> Dihydrofolate + dTMP (R02101, EC 2.1.1.45). Catalysed by thymidylate synthase: thyA (Achr_3920).
5) dTMP => dTDP. ATP + dTMP <=> ADP + dTDP (R02094, EC 2.7.4.9). Catalysed by dTMP kinase: Achr_27890.
6) dTDP <=> dTTP. ATP + dTDP <=> ADP + dTTP (R02093, EC 2.7.4.6). Catalysed by nucleoside-diphosphate kinase: ndk.

Reaction sequence 3:
1) IMP => Xanthosine 5'-phosphate. IMP + NAD+ + H2O <=> Xanthosine 5'-phosphate + NADH + H+ (R01130, EC 1.1.1.205). Catalysed by IMP dehydrogenase: Achr_10520.
2) Xanthosine 5'-phosphate => GMP. ATP + Xanthosine 5'-phosphate + Ammonia <=> AMP + Diphosphate + GMP (R01230, EC 6.3.5.2). Catalysed by GMP synthase (glutamine-hydrolysing): guaA (Achr_10530), Achr_16130. Alternatively: ATP + Xanthosine 5'-phosphate + L-Glutamine + H2O <=> AMP + Diphosphate + GMP + L-Glutamate (R01231, EC 6.3.5.2). Catalysed by GMP synthase (glutamine-hydrolysing): guaA, Achr_16130.
3) GMP <=> GDP. ATP + GMP <=> ADP + GDP (R00332, EC 2.7.4.8). Catalysed by guanylate kinase: Achr_38690.
4) GDP <=> GTP. ATP + GDP <=> ADP + GTP (R00330, EC 2.7.4.6). Catalysed by nucleoside-diphosphate kinase: ndk.

Reaction sequence 4:
1) UMP <=> UDP. ATP + UMP <=> ADP + UDP (R00158, EC 2.7.4.22). Catalysed by uridylate kinase: pyrH (Achr_11400).
2) UDP <=> UTP. ATP + UDP <=> ADP + UTP (R00156, EC 2.7.4.6). Catalysed by nucleoside-diphosphate kinase: ndk.
3) UTP => CTP. ATP + UTP + Ammonia <=> ADP + Orthophosphate + CTP (R00571, EC 6.3.4.2). Catalysed by CTP synthase: pyrG (Achr_11560). Alternatively: ATP + UTP + L-Glutamine + H2O <=> ADP + Orthophosphate + CTP + L-Glutamate (R00573, EC 6.3.4.2). Catalysed by CTP synthase: pyrG.
4) CTP <=> CDP. ATP + CDP <=> ADP + CTP (R00570, EC 2.7.4.6). Catalysed by nucleoside-diphosphate kinase: ndk.

Reaction sequence 5 (genes listed for only part of it):
1) AMP => IMP. Reaction R00181. No gene is listed for this step.
2) IMP => Inosine. IMP + H2O <=> Inosine + Orthophosphate (R01126, EC 3.1.3.5, 3.1.3.-). Catalysed by 5'-nucleotidase: Achr_500; 5'/3'-nucleotidase: surE (Achr_11650); GMP/IMP 5'-nucleotidase: Achr_35510.
3) From the substrate of step 1: AMP => Adenosine. AMP + H2O <=> Adenosine + Orthophosphate (R00183, EC 3.1.3.5). Catalysed by 5'-nucleotidase: Achr_500; 5'/3'-nucleotidase: surE.
4) Adenosine => Inosine. Adenosine + H2O <=> Inosine + Ammonia (R01560, EC 3.5.4.4). Catalysed by purine-nucleoside/S-methyl-5'-thioadenosine phosphorylase / adenosine deaminase: Achr_30620.
5) Inosine <=> Hypoxanthine. Inosine + Orthophosphate <=> Hypoxanthine + alpha-D-Ribose 1-phosphate (R01863, EC 2.4.2.1). Catalysed by purine-nucleoside/S-methyl-5'-thioadenosine phosphorylase / adenosine deaminase: Achr_30620; purine/pyrimidine-nucleoside phosphorylase: Achr_18000.
6) Hypoxanthine => Xanthine. Hypoxanthine + NAD+ + H2O <=> Xanthine + NADH + H+ (R01768, EC 1.17.1.4). Catalysed by xanthine dehydrogenase small subunit: xdhA (Achr_24060); xanthine dehydrogenase large subunit: xdhB (Achr_24070).
7) Xanthine => Urate. Xanthine + NAD+ + H2O <=> Urate + NADH + H+ (R02103, EC 1.17.1.4). Catalysed by xanthine dehydrogenase small subunit: xdhA; xanthine dehydrogenase large subunit: xdhB.

Reaction sequence 6:
1) IMP => N6-(1,2-Dicarboxyethyl)-AMP. GTP + IMP + L-Aspartate <=> GDP + Orthophosphate + N6-(1,2-Dicarboxyethyl)-AMP (R01135, EC 6.3.4.4). Catalysed by adenylosuccinate synthase: purA (Achr_33600).
2) N6-(1,2-Dicarboxyethyl)-AMP => AMP. N6-(1,2-Dicarboxyethyl)-AMP <=> Fumarate + AMP (R01083, EC 4.3.2.2). Catalysed by adenylosuccinate lyase: purB (Achr_19400).
3) AMP <=> ADP. ATP + AMP <=> 2 ADP (R00127, EC 2.7.4.3). Catalysed by adenylate kinase: Achr_11010.
4) ADP <=> ATP. ATP + NDP <=> ADP + Nucleoside triphosphate (R00331, EC 2.7.4.6). Catalysed by nucleoside-diphosphate kinase: ndk.

Reaction sequence 7:
1) GMP => Guanosine. GMP + H2O <=> Guanosine + Orthophosphate (R01227, EC 3.1.3.5, 3.1.3.-). Catalysed by 5'-nucleotidase: Achr_500; 5'/3'-nucleotidase: surE; GMP/IMP 5'-nucleotidase: Achr_35510.
2) Guanosine <=> Guanine. Guanosine + Orthophosphate <=> Guanine + alpha-D-Ribose 1-phosphate (R02147, EC 2.4.2.1). Catalysed by purine-nucleoside/S-methyl-5'-thioadenosine phosphorylase / adenosine deaminase: Achr_30620; purine/pyrimidine-nucleoside phosphorylase: Achr_18000.
3) Guanine => Xanthine. Guanine + H2O <=> Xanthine + Ammonia (R01676, EC 3.5.4.3). Catalysed by guanine deaminase: Achr_24090.
4) Xanthine => Urate. Reaction R02103 (xdhA, xdhB), as in step 7 of reaction sequence 5.

Further reactions:
  AMP => Adenine. AMP + H2O <=> Adenine + D-Ribose 5-phosphate (R00182, EC 3.2.2.4). Catalysed by AMP nucleosidase: Achr_32360; pyrimidine/purine-5'-nucleotide nucleosidase: Achr_21720.
  Adenine => Hypoxanthine. Adenine + H2O <=> Hypoxanthine + Ammonia (R01244, EC 3.5.4.2). Catalysed by adenine deaminase: Achr_24050.
  Hypoxanthine => IMP. IMP + Diphosphate <=> Hypoxanthine + 5-Phospho-alpha-D-ribose 1-diphosphate (R01132, EC 2.4.2.8). Catalysed by hypoxanthine phosphoribosyltransferase: hpt (Achr_9120).
  dGTP => Deoxyguanosine. dGTP + H2O <=> Deoxyguanosine + Triphosphate (R01856, EC 3.1.5.1). Catalysed by dGTPase: Achr_14720.
  dGMP => Deoxyguanosine. dGMP + H2O <=> Deoxyguanosine + Orthophosphate (R01968, EC 3.1.3.5). Catalysed by 5'-nucleotidase: Achr_500; 5'/3'-nucleotidase: surE.
  Guanine => GMP. GMP + Diphosphate <=> Guanine + 5-Phospho-alpha-D-ribose 1-diphosphate (R01229, EC 2.4.2.22, 2.4.2.8). Catalysed by hypoxanthine phosphoribosyltransferase: hpt; xanthine phosphoribosyltransferase: xpt (Achr_37290).
  dGMP <=> dGDP. ATP + dGMP <=> ADP + dGDP (R02090, EC 2.7.4.8). Catalysed by guanylate kinase: Achr_38690.
  CMP => Cytosine. CMP + H2O <=> Cytosine + D-Ribose 5-phosphate (R00510, EC 3.2.2.10). Catalysed by pyrimidine/purine-5'-nucleotide nucleosidase: Achr_21720.
  Cytosine => Uracil. Cytosine + H2O <=> Uracil + Ammonia (R00974, EC 3.5.4.1). Catalysed by cytosine/creatinine deaminase: codA (Achr_17610).
  Uracil => UMP. UMP + Diphosphate <=> Uracil + 5-Phospho-alpha-D-ribose 1-diphosphate (R00966, EC 2.4.2.9). Catalysed by uracil phosphoribosyltransferase: upp (Achr_9110); pyrimidine operon attenuation protein / uracil phosphoribosyltransferase: Achr_21020, pyrR (Achr_38380).
  UMP => Uridine. UMP + H2O <=> Uridine + Orthophosphate (R00963, EC 3.1.3.5). Catalysed by 5'-nucleotidase: Achr_500; 5'/3'-nucleotidase: surE.
  UMP => Uracil. UMP + H2O <=> Uracil + D-Ribose 5-phosphate (R12955, EC 3.2.2.10). Catalysed by pyrimidine/purine-5'-nucleotide nucleosidase: Achr_21720.
  Uridine <=> Uracil. Uridine + Orthophosphate <=> Uracil + alpha-D-Ribose 1-phosphate (R01876, EC 2.4.2.2). Catalysed by purine/pyrimidine-nucleoside phosphorylase: Achr_18000.
  CMP => Cytidine. CMP + H2O <=> Cytidine + Orthophosphate (R00511, EC 3.1.3.5). Catalysed by 5'-nucleotidase: Achr_500; 5'/3'-nucleotidase: surE.
  CMP <=> CDP. ATP + CMP <=> ADP + CDP (R00512, EC 2.7.4.25). Catalysed by CMP/dCMP kinase: cmk (Achr_26930).
  Cytidine <=> Cytosine. Cytidine + Orthophosphate <=> Cytosine + alpha-D-Ribose 1-phosphate (R02296, EC 2.4.2.2). Catalysed by purine/pyrimidine-nucleoside phosphorylase: Achr_18000.
  dUMP => dUDP. ATP + dUMP <=> ADP + dUDP (R02098, EC 2.7.4.9). Catalysed by dTMP kinase: Achr_27890.
  dUMP => Deoxyuridine. dUMP + H2O <=> Deoxyuridine + Orthophosphate (R02102, EC 3.1.3.5). Catalysed by 5'-nucleotidase: Achr_500; 5'/3'-nucleotidase: surE.
  dCMP => Deoxycytidine. dCMP + H2O <=> Deoxycytidine + Orthophosphate (R01664, EC 3.1.3.5). Catalysed by 5'-nucleotidase: Achr_500; 5'/3'-nucleotidase: surE.
  dCMP <=> dCDP. ATP + dCMP <=> ADP + dCDP (R01665, EC 2.7.4.25). Catalysed by CMP/dCMP kinase: cmk.
  dCTP => dUTP. dCTP + H2O <=> dUTP + Ammonia (R02325, EC 3.5.4.13). Catalysed by dCTP deaminase: dcd (Achr_15320).
  dTMP => Thymidine. dTMP + H2O <=> Thymidine + Orthophosphate (R01569, EC 3.1.3.5). Catalysed by 5'-nucleotidase: Achr_500; 5'/3'-nucleotidase: surE.
  dTMP => Thymine. dTMP + H2O <=> Thymine + 2-Deoxy-D-ribose 1-phosphate (R12956, EC 3.2.2.10). Catalysed by pyrimidine/purine-5'-nucleotide nucleosidase: Achr_21720.
  Thymidine <=> Thymine. Thymidine + Orthophosphate <=> Thymine + 2-Deoxy-D-ribose 1-phosphate (R01570, EC 2.4.2.2). Catalysed by purine/pyrimidine-nucleoside phosphorylase: Achr_18000.
  dTTP => dTMP. dTTP + H2O <=> dTMP + Diphosphate (R11323, EC 3.6.1.9, 3.6.1.-). Catalysed by nucleoside triphosphate diphosphatase: mazG (Achr_12680); nucleoside triphosphate pyrophosphatase: maf (Achr_30000).
  Adenosine <=> Adenine. Adenosine + Orthophosphate <=> Adenine + alpha-D-Ribose 1-phosphate (R01561, EC 2.4.2.1). Catalysed by purine-nucleoside/S-methyl-5'-thioadenosine phosphorylase / adenosine deaminase: Achr_30620; purine/pyrimidine-nucleoside phosphorylase: Achr_18000.
  Xanthine => Xanthosine 5'-phosphate. Xanthosine 5'-phosphate + Diphosphate <=> Xanthine + 5-Phospho-alpha-D-ribose 1-diphosphate (R02142, EC 2.4.2.22, 2.4.2.8). Catalysed by hypoxanthine phosphoribosyltransferase: hpt; xanthine phosphoribosyltransferase: xpt.
  Xanthosine 5'-phosphate => Xanthosine. Xanthosine 5'-phosphate + H2O <=> Xanthosine + Orthophosphate (R02719, EC 3.1.3.5). Catalysed by 5'-nucleotidase: Achr_500; 5'/3'-nucleotidase: surE.
  Xanthosine <=> Xanthine. Xanthosine + Orthophosphate <=> Xanthine + alpha-D-Ribose 1-phosphate (R02297, EC 2.4.2.1). Catalysed by purine/pyrimidine-nucleoside phosphorylase: Achr_18000.
  ATP => AMP. ATP + H2O <=> AMP + Diphosphate (R00087, EC 3.6.1.9). Catalysed by nucleoside triphosphate diphosphatase: mazG.
  GTP => GMP. GTP + H2O <=> GMP + Diphosphate (R00426, EC 3.6.1.9). Catalysed by nucleoside triphosphate diphosphatase: mazG.
  UTP => UMP. UTP + H2O <=> UMP + Diphosphate (R00662, EC 3.6.1.9, 3.6.1.-). Catalysed by nucleoside triphosphate diphosphatase: mazG; nucleoside triphosphate pyrophosphatase: maf; UTP pyrophosphatase: Achr_35370.
  CTP => CMP. CTP + H2O <=> CMP + Diphosphate (R00515, EC 3.6.1.9, 3.6.1.-). Catalysed by nucleoside triphosphate diphosphatase: mazG; nucleoside triphosphate pyrophosphatase: maf.
  XTP => Xanthosine 5'-phosphate. XTP + H2O <=> Xanthosine 5'-phosphate + Diphosphate (R02720, EC 3.6.1.66). Catalysed by XTP/dITP diphosphohydrolase: rdgB (Achr_38510).
  dIDP <=> dITP. ATP + dIDP <=> ADP + dITP (R03530, EC 2.7.4.6). Catalysed by nucleoside-diphosphate kinase: ndk.
  dITP => 2'-Deoxyinosine 5'-phosphate. dITP + H2O <=> 2'-Deoxyinosine 5'-phosphate + Diphosphate (R03531, EC 3.6.1.66). Catalysed by XTP/dITP diphosphohydrolase: rdgB.
  2'-Deoxyinosine 5'-phosphate => Deoxyinosine. 2'-Deoxyinosine 5'-phosphate + H2O <=> Deoxyinosine + Orthophosphate (R12958, EC 3.1.3.5). Catalysed by 5'-nucleotidase: Achr_500; 5'/3'-nucleotidase: surE.
  IDP <=> ITP. ATP + IDP <=> ADP + ITP (R00722, EC 2.7.4.6). Catalysed by nucleoside-diphosphate kinase: ndk.
  dAMP <=> dADP. ATP + dAMP <=> ADP + dADP (R01547, EC 2.7.4.3). Catalysed by adenylate kinase: Achr_11010.
  dAMP => Deoxyadenosine. dAMP + H2O <=> Deoxyadenosine + Orthophosphate (R02088, EC 3.1.3.5). Catalysed by 5'-nucleotidase: Achr_500; 5'/3'-nucleotidase: surE.

Name of this pathway: Nucleotide metabolism - Azotobacter chroococcum
KEGG pathway acx01232
Class: Pathway map

Modules complete in this genome:
  Adenine ribonucleotide biosynthesis, IMP => ADP,ATP (M00049)
  Guanine ribonucleotide biosynthesis, IMP => GDP,GTP (M00050)
  Pyrimidine ribonucleotide biosynthesis, UMP => UDP/UTP,CDP/CTP (M00052)
  Deoxyribonucleotide biosynthesis, ADP/GDP/CDP/UDP => dATP/dGTP/dCTP/dUTP (M00053)
  Pyrimidine deoxyribonucleotide biosynthesis, UDP => dTTP (M00938)
  Guanine ribonucleotide degradation, GMP => Urate (M00959)
  Adenine ribonucleotide degradation, AMP => Urate (M00958)
